AGORA2 Streptococcus agalactiae GB00893: Cell wall biosynthesis
Organism: Streptococcus agalactiae GB00893
61 reactions and 35 genes.

- CMP + 2 H+ + Plasmenylethanolamine ⇌ 1-Alkenyl-2-acylglycerol + CDP-ethanolamine(1-) in the cytosol. R07384, encoded by SAG0348_RS118505 or mraY [WP_000480020.1].
- N-Acetyl-beta-D-mannosaminyl-1,4-N-acetyl-D- glucosaminyldiphosphoundecaprenol + 45 CDPglycerol ⇌ 45 CMP + 45 H+ + Prenol-45n teichoic acid in the cytosol. CDP-glycerol polyglycerophosphate glycerophosphotransferase, no gene assigned.
- 45 D-alanine + 45 ATP + Prenol-45n teichoic acid → 45 AMP + 45 H2O + 45 Diphosphate + Prenol-45n teichoic acid-alanine substituted in the cytosol. D-alanine-polyphosphoribitol ligase, encoded by SAG0348_RS112980 and (SAG0348_RS112975 or dltC [WP_000351975.1]) and SAG0348_RS112965 and SAG0348_RS112970.
- Peptidoglycan polymer (n-1 subunits) + Prenol-45n teichoic acid-alanine substituted ⇌ glycerol teichoic acid (n=45), linked, D-ala substituted + Undecaprenyl phosphate in the cytosol. Teichoic acid D-alanine substituted export, no gene assigned.
- UDP-N-acetyl-alpha-D-glucosamine(2-) + Undecaprenyl phosphate → UMP + Undecaprenyl diphospho N-acetyl-glucosamine in the cytosol. UDP-N-acetylglucosamine:undecaprenylphosphate N-acetylglucosamine -1-phosphate transferase (EC 2.7.8.33), encoded by SAG0348_RS114975.
- H2O + 30 UDP-N-acetyl-D-galactosamine(2-) + 30 UDPglucose ⇌ minor teichoic acid (acetylgalactosamine glucose phosphate, n=30) + 30 UDP + 30 UMP in the cytosol. Minor teichoic acid synthesis (n=30), no gene assigned.
- UDP-N-acetylmuramoyl-L-alanyl-gamma-D-glutamyl-L-lysyl-D-alanyl-D-alanine + Undecaprenyl phosphate → Undecaprenyl-diphospho-N-acetylmuramoyl-L-alanyl-gamma-D-glutamyl-L-lysyl-D-alanyl-D-alanine + UMP in the cytosol. phospho-N-acetylmuramoyl-pentapeptide-transferase (gamma-glutamate) (EC 2.7.8.13), encoded by SAG0348_RS118505 or mraY [WP_000480020.1].
- Undecaprenyl-diphospho-N-acetylmuramoyl-L-alanyl-gamma-D-glutamyl-L-lysyl-D-alanyl-D-alanine + UDP-N-acetyl-alpha-D-glucosamine(2-) → H+ + Undecaprenyl-diphospho-N-acetylmuramoyl-(N-acetylglucosamine)-L-alanyl-gamma-D-glutamyl-L-lysyl-D-alanyl-D-alanine + UDP in the cytosol. UDP-N-acetylglucosamine-N-acetylmuramyl-(pentapeptide)pyrophosphoryl-undecaprenol N-acetylglucosamine transferase (EC 2.4.1.227), encoded by SAG0348_RS114190 or QOR44_RS02635 [WP_000516700.1].
- ATP + Ammonium + Undecaprenyl-diphospho-N-acetylmuramoyl-(N-acetylglucosamine)-L-alanyl-gamma-D-glutamyl-L-lysyl-D-alanyl-D-alanine → ADP + H+ + phosphate + Undecaprenyl-diphospho-N-acetylmuramoyl-(N-acetylglucosamine)-L-alanyl-D-isoglutaminyl-L-lysyl-D-alanyl-D-alanine in the cytosol. glutamine synthetase (uaaGgla) (EC 6.3.1.2), encoded by SAG0348_RS113100.
- Undecaprenyl phosphate + UDP-N-acetylmuramoyl-L-alanyl-D-glutamyl-meso-2,6-diaminopimeloyl-D-alanyl-D-alanine → Undecaprenyl-diphospho-N-acetylmuramoyl-L-alanyl-D-glutamyl-meso-2,6-diaminopimeloyl-D-alanyl-D-alanine + UMP in the cytosol. phospho-N-acetylmuramoyl-pentapeptide-transferase (meso-2,6-diaminopimelate) (EC 2.7.8.13), encoded by SAG0348_RS118505 or mraY [WP_000480020.1].
- UDP-N-acetyl-alpha-D-glucosamine(2-) + Undecaprenyl-diphospho-N-acetylmuramoyl-L-alanyl-D-glutamyl-meso-2,6-diaminopimeloyl-D-alanyl-D-alanine → H+ + Undecaprenyl-diphospho-N-acetylmuramoyl-(N-acetylglucosamine)-L-ala-D-glu-meso-2,6-diaminopimeloyl-D-ala-D-ala + UDP in the cytosol. UDP-N-acetylglucosamine-N-acetylmuramyl-(pentapeptide)pyrophosphoryl-undecaprenol N-acetylglucosamine transferase (EC 2.4.1.227), encoded by SAG0348_RS114190 or QOR44_RS02635 [WP_000516700.1].
- ATP + Ammonium + Undecaprenyl-diphospho-N-acetylmuramoyl-(N-acetylglucosamine)-L-ala-D-glu-meso-2,6-diaminopimeloyl-D-ala-D-ala → ADP + H+ + phosphate + Undecaprenyl-diphospho-N-acetylmuramoyl-(N-acetylglucosamine)-L-alanyl-D-glutaminyl-meso-2,6-diaminopimeloyl-D-alanyl-D-alanine in the cytosol. glutamine synthetase (uaagmda) (EC 6.3.1.2), encoded by SAG0348_RS113100.
- Peptidoglycan polymer (n-1 subunits) + H+ + Undecaprenyl-diphospho-N-acetylmuramoyl-(N-acetylglucosamine)-L-ala-D-glu-meso-2,6-diaminopimeloyl-D-ala-D-ala → Peptidoglycan polymer (n subunits) + CO2 + Undecaprenyl diphosphate in the cytosol. Peptidoglycan subunit synthesis, encoded by SAG0348_RS119150 or SAG0348_RS120230 or SAG0348_RS118555.
- H2O + Undecaprenyl diphosphate → H+ + phosphate + Undecaprenyl phosphate in the cytosol. undecaprenyl-diphosphatase (EC 3.6.1.27), encoded by SAG0348_RS114965 or WP_000905325.1.
- Peptidoglycan polymer (n-1 subunits) + Prenol-45n teichoic acid-glucose substituted ⇌ glycerol teichoic acid (n=45), linked, glucose substituted + Undecaprenyl phosphate in the cytosol. Teichoic acid glucose substituted export, no gene assigned.
- Peptidoglycan polymer (n-1 subunits) + Prenol-45n teichoic acid ⇌ glycerol teichoic acid (n=45), linked, unsubstituted + Undecaprenyl phosphate in the cytosol. Teichoic acid unsubstituted export, no gene assigned.
- Prenol-45n teichoic acid + 45 UDPglucose ⇌ 45 H+ + Prenol-45n teichoic acid-glucose substituted + 45 UDP in the cytosol. Polyglycerol-phosphate alpha-glucosyltransferase, no gene assigned.
- Ethanolamine → Acetaldehyde + Ammonium in the cytosol. Ethanolamine ammonia-lyase (EC 4.3.1.7), encoded by WP_000572890.1 or SAG0348_RS114750.
- Acetyl-CoA + D-Glucosamine 1-phosphate → N-Acetyl-D-glucosamine 1-phosphate + CoA + H+ in the cytosol. glucosamine-1-phosphate N-acetyltransferase (EC 2.3.1.157), encoded by 1154939.3.106_5_4.peg.
- ATP + Ammonium + Undecaprenyl-diphospho-N-acetylmuramoyl-(N-acetylglucosamine)-L-alanyl-D-glutamyl-L-lysyl-D-alanyl-D-alanine → ADP + H+ + phosphate + Undecaprenyl-diphospho-N-acetylmuramoyl-(N-acetylglucosamine)-L-alanyl-D-glutaminyl-L-lysyl-D-alanyl-D-alanine in the cytosol. glutamine synthetase (uaaAgld) (EC 6.3.1.2), encoded by SAG0348_RS113100.
- Glycerol 3-phosphate + fa6coa,Iso-C16:0 CoA Isohexadecanoyl-CoA ⇌ 1-hexadecanoyl-sn-glycerol 3-phosphate + CoA in the cytosol. Hexadecanoyl(palmitoyl)-glycerol-3-phosphate O-acyltransferase, encoded by WP_001021324.1 or (SAG0348_RS111300 and SAG0348_RS114625).
- 1,2-Diisoheptadecanoyl-sn-glycerol + UDPglucose ⇌ H+ + Monoglucosyl-1,2 diisoheptadecanoylglycerol + UDP in the cytosol. isoheptadecanoyl-UDP-glucosyltransferase (monoglucosyl), no gene assigned.
- Monoglucosyl-1,2 diisoheptadecanoylglycerol + UDPglucose ⇌ Diglucosyl-1,2 diisoheptadecanoylglycerol + H+ + UDP in the cytosol. isoheptadecanoyl-UDP-glucosyltransferase (diglucosyl), no gene assigned.
- 24 CDPglycerol + Diglucosyl-1,2 diisoheptadecanoylglycerol ⇌ 24 CMP + 24 H+ + Isoheptadecanoyllipoteichoic acid (n=24), linked, unsubstituted in the cytosol. isoheptadecanoyl-lipoteichoic acid synthesis (n=24), linked, unsubstituted (EC 2.7.8.12), no gene assigned.
- Isoheptadecanoyllipoteichoic acid (n=24), linked, unsubstituted + 24 UDPglucose ⇌ 24 H+ + Isoheptadecanoyllipoteichoic acid (n=24), linked, glucose substituted + 24 UDP in the cytosol. Isoheptadecanoyl-lipoteichoic acid synthesis n=24 linked glucose substituted, no gene assigned.
- 24 D-alanine + 24 ATP + Isoheptadecanoyllipoteichoic acid (n=24), linked, unsubstituted → 24 AMP + 24 H2O + Isoheptadecanoyllipoteichoic acid (n=24), linked, D-alanine substituted + 24 Diphosphate in the cytosol. Isoheptadecanoyl-lipoteichoic acid synthesis n=24 unlinked D-alanine substituted, encoded by SAG0348_RS112980.
- Isoheptadecanoyllipoteichoic acid (n=24), linked, unsubstituted + 24 UDP-N-acetyl-alpha-D-glucosamine(2-) ⇌ 24 H+ + Isoheptadecanoyllipoteichoic acid (n=24), linked, N-acetyl-D-glucosamine + 24 UDP in the cytosol. isoheptadecanoyl-lipoteichoic acid synthesis (n=24), linked, N-acetylglucosamine substituted (EC 2.7.8.-), encoded by SAG0348_RS114975.
- D-Glucosamine 1-phosphate ⇌ D-Glucosamine 6-phosphate in the cytosol. phosphoglucosamine mutase (EC 5.4.2.10), encoded by 1154939.3.884_3.peg.
- Glycerol 3-phosphate + Stearoyl-CoA (n-C18:0CoA) → 1-octadecanoyl-sn-glycerol 3-phosphate + CoA in the cytosol. Stearoyl-glycerol-3-phosphate O-acyltransferase, encoded by WP_001021324.1 or (SAG0348_RS111300 and SAG0348_RS114625).
- 1,2-Diacyl-sn-glycerol (dioctadecanoyl, n-C18:0) + UDPglucose → H+ + Monoglucosyl-1,2 distearoylglycerol + UDP in the cytosol. Stearoyl-UDP-glucosyltransferase monoglucosyl, no gene assigned.
- Monoglucosyl-1,2 distearoylglycerol + UDPglucose → Diglucosyl-1,2 distearoylglycerol + H+ + UDP in the cytosol. Stearoyl-UDP-glucosyltransferase diglucosyl, no gene assigned.
- 24 CDPglycerol + Diglucosyl-1,2 distearoylglycerol ⇌ 24 CMP + 24 H+ + Stearoyllipoteichoic acid (n=24), linked, unsubstituted in the cytosol. stearoyl-lipoteichoic acid synthesis (n=24), linked, unsubstituted (EC 2.7.8.12), no gene assigned.
- Stearoyllipoteichoic acid (n=24), linked, unsubstituted + 24 UDPglucose ⇌ 24 H+ + Stearoyllipoteichoic acid (n=24), linked, glucose substituted + 24 UDP in the cytosol. Stearoyl-lipoteichoic acsd synthesis n=24 linked glucose substituted, no gene assigned.
- 24 D-alanine + 24 ATP + Stearoyllipoteichoic acid (n=24), linked, unsubstituted → 24 AMP + 24 H2O + 24 Diphosphate + Stearoyllipoteichoic acid (n=24), linked, D-alanine substituted in the cytosol. Stearoyl-lipoteichoic acid synthesis n=24 unlinked D-alanine substituted, encoded by SAG0348_RS112980.
- Stearoyllipoteichoic acid (n=24), linked, unsubstituted + 24 UDP-N-acetyl-alpha-D-glucosamine(2-) ⇌ 24 H+ + Stearoyllipoteichoic acid (n=24), linked, N-acetyl-D-glucosamine + 24 UDP in the cytosol. stearoyl-lipoteichoic acid synthesis (n=24), linked, N-acetylglucosamine substituted (EC 2.7.8.-), encoded by SAG0348_RS114975.
- Glycerol 3-phosphate + Tetradecanoyl-CoA (n-C14:0CoA) ⇌ 1-tetradecanoyl-sn-glycerol 3-phosphate + CoA in the cytosol. Tetradecanoyl-CoA(myristoyl)-glycerol-3-phosphate O-acyltransferase, encoded by WP_001021324.1 or (SAG0348_RS114625 and SAG0348_RS111300).
- dTDP-4-dehydro-6-deoxy-alpha-D-glucose(2-) → dTDP-4-dehydro-6-deoxy-L-mannose(2-) in the cytosol. DTDP-4-Dehydrorhamnose 3, 5-Epimerase (EC 5.1.3.13), encoded by WP_000139158.1 or SAG0348_RS117335.
- 24 CDPglycerol + Diglucosyl-1,2 dianteisoheptadecanoylglycerol ⇌ Anteisoheptadecanoyllipoteichoic acid (n=24), linked, unsubstituted + 24 CMP + 24 H+ in the cytosol. anteisoheptadecanoyl-lipoteichoic acid synthesis (n=24), linked, unsubstituted (EC 2.7.8.12), no gene assigned.
- Anteisoheptadecanoyllipoteichoic acid (n=24), linked, unsubstituted + 24 UDPglucose ⇌ Anteisoheptadecanoyllipoteichoic acid (n=24), linked, glucose substituted + 24 H+ + 24 UDP in the cytosol. Anteisoheptadecanoyl-lipoteichoic acid synthesis n=24 linked glucose substituted, no gene assigned.
- Anteisoheptadecanoyllipoteichoic acid (n=24), linked, unsubstituted + 24 D-alanine + 24 ATP → Anteisoheptadecanoyllipoteichoic acid (n=24), linked, D-alanine substituted + 24 AMP + 24 H2O + 24 Diphosphate in the cytosol. Anteisoheptadecanoyl-lipoteichoic acid synthesis n=24 unlinked D-alanine substituted, encoded by SAG0348_RS112980.
- Anteisoheptadecanoyllipoteichoic acid (n=24), linked, unsubstituted + 24 UDP-N-acetyl-alpha-D-glucosamine(2-) ⇌ Anteisoheptadecanoyllipoteichoic acid (n=24), linked, N-acetyl-D-glucosamine + 24 H+ + 24 UDP in the cytosol. anteisoheptadecanoyl-lipoteichoic acid synthesis (n=24), linked, N-acetylglucosamine substituted (EC 2.7.8.-), encoded by SAG0348_RS114975.
- 24 D-alanine + 24 ATP + Myristoyllipoteichoic acid (n=24), linked, unsubstituted → 24 AMP + 24 H2O + Myristoyllipoteichoic acid (n=24), linked, D-alanine substituted + 24 Diphosphate in the cytosol. Myristoyl-lipoteichoic acid synthesis n=24 unlinked D-alanine substituted, encoded by SAG0348_RS112980.
- 24 D-alanine + 24 ATP + Palmitoyllipoteichoic acid (n=24), linked, unsubstituted → 24 AMP + 24 H2O + Palmitoyllipoteichoic acid (n=24), linked, D-alanine substituted + 24 Diphosphate in the cytosol. Palmitoyl-lipoteichoic acid synthesis n=24 unlinked D-alanine substituted, encoded by SAG0348_RS112980.
- Anteisopentadecanoyllipoteichoic acid (n=24), linked, unsubstituted + 24 D-alanine + 24 ATP → Anteisopentadecanoyllipoteichoic acid (n=24), linked, D-alanine substituted + 24 AMP + 24 H2O + 24 Diphosphate in the cytosol. Anteisopentadecanoyl-lipoteichoic acid synthesis n=24 unlinked D-alanine substituted, encoded by SAG0348_RS112980.
- 24 D-alanine + 24 ATP + Isotetradecanoyllipoteichoic acid (n=24), linked, unsubstituted → 24 AMP + 24 H2O + Isotetradecanoyllipoteichoic acid (n=24), linked, D-alanine substituted + 24 Diphosphate in the cytosol. Isotetradecanoyl-lipoteichoic acid synthesis n=24 unlinked D-alanine substituted, encoded by SAG0348_RS112980.
- 24 D-alanine + 24 ATP + Isopentadecanoyllipoteichoic acid (n=24), linked, unsubstituted → 24 AMP + 24 H2O + Isopentadecanoyllipoteichoic acid (n=24), linked, D-alanine substituted + 24 Diphosphate in the cytosol. Isopentadecanoyl-lipoteichoic acid synthesis n=24 unlinked D-alanine substituted, encoded by SAG0348_RS112980.
- 24 D-alanine + 24 ATP + Isohexadecanoyllipoteichoic acid (n=24), linked, unsubstituted → 24 AMP + 24 H2O + Isohexadecanoyllipoteichoic acid (n=24), linked, D-alanine substituted + 24 Diphosphate in the cytosol. Isohexadecanoyl-lipoteichoic acid synthesis n=24 unlinked D-alanine substituted, encoded by SAG0348_RS112980.
- Myristoyllipoteichoic acid (n=24), linked, unsubstituted + 24 UDP-N-acetyl-alpha-D-glucosamine(2-) ⇌ 24 H+ + Myristoyllipoteichoic acid (n=24), linked, N-acetyl-D-glucosamine + 24 UDP in the cytosol. myristoyl-lipoteichoic acid synthesis (n=24), linked, N-acetylglucosamine substituted (EC 2.7.8.-), encoded by SAG0348_RS114975.
- Palmitoyllipoteichoic acid (n=24), linked, unsubstituted + 24 UDP-N-acetyl-alpha-D-glucosamine(2-) ⇌ 24 H+ + Palmitoyllipoteichoic acid (n=24), linked, N-acetyl-D-glucosamine + 24 UDP in the cytosol. palmitoyl-lipoteichoic acid synthesis (n=24), linked, N-acetylglucosamine substituted (EC 2.7.8.-), encoded by SAG0348_RS114975.
- Anteisopentadecanoyllipoteichoic acid (n=24), linked, unsubstituted + 24 UDP-N-acetyl-alpha-D-glucosamine(2-) ⇌ Anteisopentadecanoyllipoteichoic acid (n=24), linked, N-acetyl-D-glucosamine + 24 H+ + 24 UDP in the cytosol. anteisopentadecanoyl-lipoteichoic acid synthesis (n=24), linked, N-acetylglucosamine substituted (EC 2.7.8.-), encoded by SAG0348_RS114975.
- Isotetradecanoyllipoteichoic acid (n=24), linked, unsubstituted + 24 UDP-N-acetyl-alpha-D-glucosamine(2-) ⇌ 24 H+ + Isotetradecanoyllipoteichoic acid (n=24), linked, N-acetyl-D-glucosamine + 24 UDP in the cytosol. isotetradecanoyl-lipoteichoic acid synthesis (n=24), linked, N-acetylglucosamine substituted (EC 2.7.8.-), encoded by SAG0348_RS114975.
- Isopentadecanoyllipoteichoic acid (n=24), linked, unsubstituted + 24 UDP-N-acetyl-alpha-D-glucosamine(2-) ⇌ 24 H+ + Isopentadecanoyllipoteichoic acid (n=24), linked, N-acetyl-D-glucosamine + 24 UDP in the cytosol. isopentadecanoyl-lipoteichoic acid synthesis (n=24), linked, N-acetylglucosamine substituted (EC 2.7.8.-), encoded by SAG0348_RS114975.
- Isohexadecanoyllipoteichoic acid (n=24), linked, unsubstituted + 24 UDP-N-acetyl-alpha-D-glucosamine(2-) ⇌ 24 H+ + Isohexadecanoyllipoteichoic acid (n=24), linked, N-acetyl-D-glucosamine + 24 UDP in the cytosol. isohexadecanoyl-lipoteichoic acid synthesis (n=24), linked, N-acetylglucosamine substituted (EC 2.7.8.-), encoded by SAG0348_RS114975.
- H+ + NADPH + UDP-N-acetyl-3-O-(1-carboxyvinyl)-D-glucosamine → NADP+ + UDP-N-acetylmuramate in the cytosol. UDP-N-acetylenolpyruvoylglucosamine reductase (EC 1.1.1.158), encoded by murB [WP_000598027.1] or SAG0348_RS111535.
- L-alanine + ATP + UDP-N-acetylmuramate → ADP + H+ + phosphate + UDP-N-acetylmuramoyl-L-alanine in the cytosol. UDP-N-acetylmuramoyl-L-alanine synthetase (EC 6.3.2.8), encoded by SAG0348_RS113855.
- ATP + D-Glutamate + UDP-N-acetylmuramoyl-L-alanine → ADP + H+ + phosphate + UDP-N-acetylmuramoyl-L-alanyl-D-glutamate in the cytosol. UDP-N-acetylmuramoyl-L-alanyl-D-glutamate synthetase (EC 6.3.2.9), encoded by WP_000849675.1 or SAG0348_RS114185.
- ATP + L-lysine + UDP-N-acetylmuramoyl-L-alanyl-D-glutamate ⇌ ADP + H+ + phosphate + UDP-N-acetylmuramoyl-L-alanyl-alpha-D-glutamyl-L-lysine in the cytosol. UDP-N-acetylmuramoyl-L-alanyl-D-glutamate:L-lysine ligase, encoded by SAG0348_RS120070 or WP_000412413.1.
- meso-2,6-Diaminoheptanedioate + ATP + UDP-N-acetylmuramoyl-L-alanyl-D-glutamate → ADP + H+ + phosphate + UDP-N-acetylmuramoyl-L-alanyl-D-gamma-glutamyl-meso-2,6-diaminopimelate in the cytosol. UDP-N-acetylmuramoyl-L-alanyl-D-glutamyl-meso-2,6-diaminopimelate synthetase (EC 6.3.2.13), no gene assigned.
- D-Alanyl-D-alanine + ATP + UDP-N-acetylmuramoyl-L-alanyl-D-gamma-glutamyl-meso-2,6-diaminopimelate → ADP + H+ + phosphate + UDP-N-acetylmuramoyl-L-alanyl-D-glutamyl-meso-2,6-diaminopimeloyl-D-alanyl-D-alanine in the cytosol. UDP-N-acetylmuramoyl-L-alanyl-D-glutamyl-meso-2,6-diaminopimeloyl-D-alanyl-D-alanine synthetase (EC 6.3.2.15), no gene assigned.
- Farnesyl diphosphate + 8 Isopentenyl diphosphate → 8 Diphosphate + Undecaprenyl diphosphate in the cytosol. Undecaprenyl diphosphate synthase (EC 2.5.1.31), encoded by SAG0348_RS112650.
- 2-Octaprenyl-6-methoxy-1,4-benzoquinone + S-Adenosyl-L-methionine → 2-Octaprenyl-3-methyl-6-methoxy-1,4-benzoquinone + S-Adenosyl-L-homocysteine + H+ in the cytosol. URFGTT (EC 2.1.1.-), encoded by 1154939.3.825_13.peg or 1154939.3.827_13.peg.

Genes: SAG0348_RS114975, SAG0348_RS112980, SAG0348_RS112975, dltC, SAG0348_RS112965, SAG0348_RS112970, SAG0348_RS120070, WP_000412413.1, SAG0348_RS118505, mraY, WP_000572890.1, SAG0348_RS114750, 1154939.3.106_5_4.peg, SAG0348_RS113100, WP_001021324.1, SAG0348_RS111300, SAG0348_RS114625, SAG0348_RS119150, SAG0348_RS120230, SAG0348_RS118555, 1154939.3.884_3.peg, WP_000139158.1, SAG0348_RS117335, SAG0348_RS114190, QOR44_RS02635, WP_000849675.1, SAG0348_RS114185, SAG0348_RS113855, murB, SAG0348_RS111535, SAG0348_RS114965, WP_000905325.1, SAG0348_RS112650, 1154939.3.825_13.peg, 1154939.3.827_13.peg